One subsystem of Mergem of new_model translated to metanetx (mergem v1.1.0) (natJimenez/eukaryo_methods), a genome-scale metabolic model of an organism or community that the file does not name: 4 reactions and 5 genes.
The model file names no subsystems; reactions are grouped by the subsystem or pathway that their identifiers have in BiGG, VMH, KEGG or MetaCyc, so a group may be only a fragment of its pathway.

1. Cephalosporin C:Oxygen Oxidoreductase (Deaminating)
   Cephalosporin C + H2O + O2 -> 7-(5-Carboxyl-5-Oxopentanyl)Aminocephalosporinate + Nh3 + H2O2  (cytosol)
   Genes: rub:GBA63_07555 or rxy:Rxyl_0526

2. Penicillin Hydrolase
   Penam + H2O <-> Penicilloic Acid + H+  (cytosol)
   Genes: oxy:HCG48_00590

3. Penicillin Amidohydrolase
   Penam + H2O <-> 6-Aminopenicillanate + Carboxylic Acid  (cytosol)
   Genes: talb:FTW19_10555

4. Cephalosporin-C Acetylhdrolase
   Cephalosporin C + H2O <-> Deacetylcephalosporin C + Acetate + H+  (cytosol)
   Genes: pvo:PVOR_10634

Genes: rub:GBA63_07555, rxy:Rxyl_0526, oxy:HCG48_00590, talb:FTW19_10555, pvo:PVOR_10634

Subsystem: Penicillin and cephalosporin biosynthesis